iCN718 strain model 470.2026: Lysine biosynthesis
Organism: Acinetobacter baumannii strain 470.2026
11 reactions and 14 genes.

- 2-Oxoglutarate + N-Succinyl-LL-2,6-diaminoheptanedioate <-> L-Glutamate + N-Succinyl-2-L-amino-6-oxoheptanedioate in the cytosol. Succinyldiaminopimelate transaminase (EC 2.6.1.17), encoded by ABAYE2181.
- H2O + N-Succinyl-LL-2,6-diaminoheptanedioate -> LL-2,6-Diaminoheptanedioate + Succinate in the cytosol. Succinyl-diaminopimelate desuccinylase (EC 3.5.1.18), encoded by ABAYE0676.
- LL-2,6-Diaminoheptanedioate <-> Meso-2,6-Diaminoheptanedioate in the cytosol. Diaminopimelate epimerase (EC 5.1.1.7), encoded by ABAYE0861.
- Meso-2,6-Diaminoheptanedioate + H+ -> CO2 + L-Lysine in the cytosol. Diaminopimelate decarboxylase (EC 4.1.1.20), encoded by ABAYE0860.
- ATP C10H12N5O13P3 + L-Lysine + TRNA(Lys) -> AMP C10H12N5O7P + L-Lysine-tRNA (Lys) + Diphosphate in the cytosol. Lysyl-tRNA synthetase (EC 6.1.1.6), encoded by ABAYE0854 or ABAYE2794.
- L-Aspartate 4-semialdehyde + Pyruvate -> 2,3-Dihydrodipicolinate + 2 H2O + H+ in the cytosol. Dihydrodipicolinate synthase, encoded by ABAYE0058 or ABAYE2388 or ABAYE2878 or ABAYE3671.
- 2,3-Dihydrodipicolinate + H+ + Nicotinamide adenine dinucleotide - reduced -> Nicotinamide adenine dinucleotide + 2,3,4,5-Tetrahydrodipicolinate in the cytosol. Dihydrodipicolinate reductase (NADH) reversible (EC 1.3.1.26), encoded by ABAYE0036.
- H2O + Succinyl-CoA + 2,3,4,5-Tetrahydrodipicolinate -> Coenzyme A + N-Succinyl-2-L-amino-6-oxoheptanedioate in the cytosol. Tetrahydrodipicolinate succinylase (EC 2.3.1.117), encoded by ABAYE0923.
- 2,3-Dihydrodipicolinate + H+ + Nicotinamide adenine dinucleotide phosphate - reduced -> Nicotinamide adenine dinucleotide phosphate + 2,3,4,5-Tetrahydrodipicolinate in the cytosol. Dihydrodipicolinate reductase (NADPH) (EC 1.3.1.26), encoded by ABAYE0036.
- L-Aspartate 4-semialdehyde + H+ + Nicotinamide adenine dinucleotide - reduced <-> L-Homoserine + Nicotinamide adenine dinucleotide in the cytosol. Homoserine dehydrogenase  NADH   irreversible (EC 1.1.1.3), encoded by ABAYE1937 or ABAYE3530.
- L-Homoserine + Nicotinamide adenine dinucleotide phosphate <-> L-Aspartate 4-semialdehyde + H+ + Nicotinamide adenine dinucleotide phosphate - reduced in the cytosol. Homoserine dehydrogenase (NADPH) (EC 1.1.1.3), encoded by ABAYE1937 or ABAYE3530.

Genes: ABAYE0058, ABAYE2388, ABAYE2878, ABAYE3671, ABAYE0036, ABAYE0923, ABAYE2181, ABAYE0676, ABAYE0861, ABAYE0860, ABAYE0854, ABAYE2794, ABAYE1937, ABAYE3530